cleanWorkspace (franciscozorrilla/Chalmers-iGEM2018): Starch and sucrose metabolism
Organism: an organism or community that the file does not name
29 reactions and 27 genes.

1. HMR_4122, EC 1.1.1.22
   H2O + 2 NAD+ + UDP-glucose → 2 H+ + 2 NADH + UDP-glucuronate  (system)
   Genes: UGDH

2. HMR_4837, EC 3.2.1.28
   H2O + trehalose → 2 glucose  (system)
   Genes: TREH or PGGHG

3. HMR_9727, EC 2.4.1.11
   UDP-glucose → UDP + glycogen  (system)
   Genes: GYS1 or GYS2 or PPP1R3B or PPP1R3C

4. HMR_8568, EC 3.2.1.1
   H2O + maltodecaose → fructose + maltononaose  (system)
   Genes: LYZL1 or AMY1B or AMY1C or AMY1A or AMY2B or AMY2A

5. Alpha-Amylase, EC 3.2.1.1
   2 H2O + maltononaose → 2 fructose + maltoheptaose  (system)
   Genes: LYZL1 or AMY1B or AMY1C or AMY1A or AMY2B or AMY2A

6. Alpha-Amylase, EC 3.2.1.1
   H2O + maltoheptaose → fructose + maltohexaose  (system)
   Genes: LYZL1 or AMY1B or AMY1C or AMY1A or AMY2B or AMY2A

7. Alpha-Amylase, EC 3.2.1.1
   H2O + maltohexaose → fructose + maltopentaose  (system)
   Genes: LYZL1 or AMY1B or AMY1C or AMY1A or AMY2B or AMY2A

8. Alpha-Amylase, EC 3.2.1.1
   H2O + maltopentaose → fructose + maltotetraose  (system)
   Genes: LYZL1 or AMY1B or AMY1C or AMY1A or AMY2B or AMY2A

9. Alpha-Amylase, EC 3.2.1.1
   H2O + maltotetraose → fructose + maltotriose  (system)
   Genes: LYZL1 or AMY1B or AMY1C or AMY1A or AMY2B or AMY2A

10. HMR_8581, EC 3.2.1.1, 3.2.1.20
   H2O + maltotriose → glucose + maltose  (system)
   Genes: GANC or MGAM or LYZL1 or AMY1B or AMY1C or AMY1A or AMY2B or AMY2A or GAA

11. HMR_3989, EC 3.2.1.20
   H2O + maltose → 2 glucose  (system)
   Genes: CAPN3 or GAA or ENSG00000179087 or GANC or MGAM or GANC or MGAM or GAA

12. Alpha-Amylase, EC 3.2.1.1
   H2O + maltose → 2 fructose  (system)
   Genes: LYZL1 or AMY1B or AMY1C or AMY1A or AMY2B or AMY2A

13. Alpha-Amylase, EC 3.2.1.1
   H2O + maltotriose → fructose + maltose  (system)
   Genes: LYZL1 or AMY1B or AMY1C or AMY1A or AMY2B or AMY2A

14. Alpha-Amylase, EC 3.2.1.1
   H2O + maltotetraose → glucose + maltotriose  (system)
   Genes: LYZL1 or AMY1B or AMY1C or AMY1A or AMY2B or AMY2A

15. Alpha-Amylase, EC 3.2.1.1
   H2O + maltopentaose → glucose + maltotetraose  (system)
   Genes: LYZL1 or AMY1B or AMY1C or AMY1A or AMY2B or AMY2A

16. Alpha-Amylase, EC 3.2.1.1
   H2O + maltohexaose → glucose + maltopentaose  (system)
   Genes: LYZL1 or AMY1B or AMY1C or AMY1A or AMY2B or AMY2A

17. Alpha-Amylase, EC 3.2.1.1
   H2O + maltoheptaose → glucose + maltohexaose  (system)
   Genes: LYZL1 or AMY1B or AMY1C or AMY1A or AMY2B or AMY2A

18. Alpha-Amylase, EC 3.2.1.1
   2 H2O + maltononaose → 2 glucose + maltoheptaose  (system)
   Genes: LYZL1 or AMY1B or AMY1C or AMY1A or AMY2B or AMY2A

19. HMR_8569, EC 3.2.1.1
   H2O + maltodecaose → glucose + maltononaose  (system)
   Genes: LYZL1 or AMY1B or AMY1C or AMY1A or AMY2B or AMY2A

20. HMR_8583, EC 3.2.1.3
   8 H2O + starch structure 1 → 8 glucose + starch structure 2  (system)
   Genes: MGAM

21. HMR_8584, EC 3.2.1.10
   H2O + starch structure 2 → glucose + maltose  (system)
   Genes: SI

22. HMR_5395, EC 2.4.1.186
   glycogenin + 8 UDP-glucose → glycogenin G8 + 8 UDP  (system)
   Genes: GYG2 or GYG1

23. HMR_5396, EC 2.4.1.11
   glycogenin G8 + 3 UDP-glucose → glycogenin G11 + 3 UDP  (system)
   Genes: GYG2 or GYS1 or GYS2 or GYG1

24. HMR_5397, EC 2.4.1.18
   glycogenin G11 → glycogenin G4G7  (system)
   Genes: GBE1

25. HMR_5398, EC 2.4.1.1
   glycogenin G4G7 + 3 phosphate → 3 glucose-1-phosphate + glycogenin G4G4  (system)
   Genes: PYGM or PYGL or PYGB

26. 3-Phospho-D-Glyceroyl-Phosphate:Alpha-D-Glucose-1-Phosphate 6-Phosphotransferase, EC 2.7.1.106
   1,3-bisphospho-D-glycerate + glucose-1-phosphate → 3-phospho-D-glycerate + glucose-1,6-bisphosphate  (system)
   Genes: PGM2L1

27. HMR_5399, EC 2.4.1.25
   glycogenin G4G4 → glycogenin G7G1  (system)
   Genes: AGL

28. HMR_5400, EC 3.2.1.33
   glycogenin G7G1 + H2O → glucose + glycogenin G7  (system)
   Genes: AGL

29. HMR_5401, EC 2.4.1.1
   glycogenin G7 + 7 phosphate → 7 glucose-1-phosphate + glycogenin  (system)
   Genes: PYGM or PYGL or PYGB

Genes: CAPN3, GAA, ENSG00000179087, GANC, MGAM, UGDH, TREH, PGGHG, GYG2, GYG1, GYS1, GYS2, PPP1R3B, PPP1R3C, GBE1, PYGM, PYGL, PYGB, AGL, LYZL1, AMY1B, AMY1C, AMY1A, AMY2B, AMY2A, SI, PGM2L1